Pathway: Biosynthesis of nucleotide sugars - Corynebacterium freneyi
KEGG pathway cfy01250
Organism: Corynebacterium freneyi (Prokaryotes > Bacteria > Actinomycetota > Corynebacterium)
Derived from the reference map by orthology, which does not show that the pathway is active here.
Class: Pathway map

[UDP-MurNAc biosynthesis, Fru-6P => UDP-MurNAc (module M00995, complete in this genome)]
1) D-Fructose 6-phosphate => D-Glucosamine 6-phosphate. L-Glutamine + D-Fructose 6-phosphate <=> L-Glutamate + D-Glucosamine 6-phosphate (R00768, EC 2.6.1.16). Catalysed by glutamine---fructose-6-phosphate transaminase (isomerizing): glmS (I6L56_10400).
2) D-Glucosamine 6-phosphate => alpha-D-Glucosamine 1-phosphate. alpha-D-Glucosamine 1-phosphate <=> D-Glucosamine 6-phosphate (R02060, EC 5.4.2.10). Catalysed by phosphoglucosamine mutase: glmM (I6L56_10375).
3) alpha-D-Glucosamine 1-phosphate => N-Acetyl-alpha-D-glucosamine 1-phosphate. Acetyl-CoA + alpha-D-Glucosamine 1-phosphate <=> CoA + N-Acetyl-alpha-D-glucosamine 1-phosphate (R05332, EC 2.3.1.157). Catalysed by bifunctional UDP-N-acetylglucosamine pyrophosphorylase / glucosamine-1-phosphate N-acetyltransferase: glmU (I6L56_05475).
4) N-Acetyl-alpha-D-glucosamine 1-phosphate => UDP-N-acetyl-alpha-D-glucosamine. UTP + N-Acetyl-alpha-D-glucosamine 1-phosphate <=> Diphosphate + UDP-N-acetyl-alpha-D-glucosamine (R00416, EC 2.7.7.23). Catalysed by bifunctional UDP-N-acetylglucosamine pyrophosphorylase / glucosamine-1-phosphate N-acetyltransferase: glmU.
5) UDP-N-acetyl-alpha-D-glucosamine => UDP-N-acetyl-3-(1-carboxyvinyl)-D-glucosamine. Phosphoenolpyruvate + UDP-N-acetyl-alpha-D-glucosamine <=> UDP-N-acetyl-3-(1-carboxyvinyl)-D-glucosamine + Orthophosphate (R00660, EC 2.5.1.7). Catalysed by UDP-N-acetylglucosamine 1-carboxyvinyltransferase: murA (I6L56_06500).
6) UDP-N-acetyl-3-(1-carboxyvinyl)-D-glucosamine => UDP-N-acetylmuramate. UDP-N-acetylmuramate + NAD+ <=> UDP-N-acetyl-3-(1-carboxyvinyl)-D-glucosamine + NADH + H+ (R03191, EC 1.3.1.98). Catalysed by UDP-N-acetylmuramate dehydrogenase: I6L56_09635. Alternatively: UDP-N-acetylmuramate + NADP+ <=> UDP-N-acetyl-3-(1-carboxyvinyl)-D-glucosamine + NADPH + H+ (R03192, EC 1.3.1.98). Catalysed by UDP-N-acetylmuramate dehydrogenase: I6L56_09635.

[UDP-Glc biosynthesis, Glc => UDP-Glc (module M00549, complete in this genome)]
1) alpha-D-Glucose => alpha-D-Glucose 6-phosphate. ATP + alpha-D-Glucose <=> ADP + alpha-D-Glucose 6-phosphate (R01786, EC 2.7.1.2). Catalysed by glucokinase: I6L56_04105. Alternatively: Polyphosphate + alpha-D-Glucose <=> Polyphosphate + alpha-D-Glucose 6-phosphate (R02189, EC 2.7.1.63). Catalysed by polyphosphate glucokinase: I6L56_01975.
2) alpha-D-Glucose 6-phosphate => D-Glucose 1-phosphate. D-Glucose 1-phosphate <=> alpha-D-Glucose 6-phosphate (R00959, EC 5.4.2.2). Catalysed by phosphoglucomutase: pgm (I6L56_11225).
3) D-Glucose 1-phosphate => UDP-glucose. UTP + D-Glucose 1-phosphate <=> Diphosphate + UDP-glucose (R00289, EC 2.7.7.9). Catalysed by UTP--glucose-1-phosphate uridylyltransferase: I6L56_06035.

[dTDP-L-Rha biosynthesis, Glc-1P => dTDP-L-Rha (module M00793, complete in this genome)]
1) D-Glucose 1-phosphate => dTDP-glucose. dTTP + D-Glucose 1-phosphate <=> Diphosphate + dTDP-glucose (R02328, EC 2.7.7.24). Catalysed by glucose-1-phosphate thymidylyltransferase: rfbA (I6L56_09805).
2) dTDP-glucose => dTDP-4-oxo-6-deoxy-D-glucose. dTDP-glucose <=> dTDP-4-oxo-6-deoxy-D-glucose + H2O (R06513, EC 4.2.1.46). Catalysed by dTDP-glucose 4,6-dehydratase: I6L56_09795.
3) dTDP-4-oxo-6-deoxy-D-glucose <=> dTDP-4-dehydro-beta-L-rhamnose (R06514, EC 5.1.3.13). Catalysed by dTDP-4-dehydrorhamnose 3,5-epimerase: I6L56_09800.
4) dTDP-4-dehydro-beta-L-rhamnose => dTDP-L-rhamnose. dTDP-L-rhamnose + NADP+ <=> dTDP-4-dehydro-beta-L-rhamnose + NADPH + H+ (R02777, EC 1.1.1.133). Catalysed by dTDP-4-dehydrorhamnose reductase: rfbD (I6L56_10940).

[GDP-Man biosynthesis, Fru-6P => GDP-Man (module M01000, complete in this genome)]
1) D-Fructose 6-phosphate <=> D-Mannose 6-phosphate. D-Mannose 6-phosphate <=> D-Fructose 6-phosphate (R00772, EC 5.3.1.8). Catalysed by mannose-6-phosphate isomerase: manA (I6L56_10985).
2) D-Mannose 6-phosphate <=> D-Mannose 1-phosphate (R01818, EC 5.4.2.8). Catalysed by phosphomannomutase: I6L56_10975.
3) D-Mannose 1-phosphate => GDP-mannose. GTP + D-Mannose 1-phosphate <=> Diphosphate + GDP-mannose (R00885, EC 2.7.7.13). Catalysed by mannose-1-phosphate guanylyltransferase: I6L56_10955.

[UDP-Galf biosynthesis, UDP-Glc => UDP-Galf (module M01004, complete in this genome)]
1) UDP-glucose <=> UDP-alpha-D-galactose (R00291, EC 5.1.3.2). Catalysed by UDP-glucose 4-epimerase: galE (I6L56_00780), galE (I6L56_01895), I6L56_09505.
2) UDP-alpha-D-galactose <=> UDP-alpha-D-galactofuranose (R00505, EC 5.4.99.9). Catalysed by UDP-galactopyranose mutase: glf (I6L56_07990).

[UDP-Xyl/L-Ara biosynthesis, UDP-Glc => UDP-Xyl => UDP-L-Ala (module M00997, partly present)]
1) UDP-glucose => UDP-glucuronate. UDP-glucose + H2O + 2 NAD+ <=> UDP-glucuronate + 2 NADH + 2 H+ (R00286, EC 1.1.1.22). Catalysed by UDPglucose 6-dehydrogenase: I6L56_07790.
2) UDP-glucuronate => UDP-D-xylose. UDP-glucuronate <=> UDP-D-xylose + CO2 (R01384, EC 4.1.1.35). Catalysed by UDP-glucuronate decarboxylase: I6L56_00770.
3) UDP-D-xylose <=> UDP-L-arabinose. Reaction R01473. No gene is listed for this step.

[Further reactions]
* alpha-D-Galactose => alpha-D-Galactose 1-phosphate. ATP + alpha-D-Galactose <=> ADP + alpha-D-Galactose 1-phosphate (R01092, EC 2.7.1.6). Catalysed by galactokinase: galK (I6L56_01640), I6L56_04415.
* D-Glucose 1-phosphate => ADP-glucose. ATP + D-Glucose 1-phosphate <=> Diphosphate + ADP-glucose (R00948, EC 2.7.7.27). Catalysed by glucose-1-phosphate adenylyltransferase: glgC (I6L56_00180).
* alpha-D-Glucose 6-phosphate <=> D-Fructose 6-phosphate (R13199, EC 5.3.1.9). Catalysed by glucose-6-phosphate isomerase: pgi (I6L56_10720).
* UDP-L-arabinose <=> UDP-L-arabinofuranose (R09009, EC 5.4.99.9). Catalysed by UDP-galactopyranose mutase: glf.
* D-Fructose => D-Fructose 6-phosphate. ATP + D-Fructose <=> ADP + D-Fructose 6-phosphate (R00760, EC 2.7.1.4). Catalysed by fructokinase: I6L56_07205.

[Modules complete in this genome]
* UDP-Glc biosynthesis, Glc => UDP-Glc (M00549)
* dTDP-L-Rha biosynthesis, Glc-1P => dTDP-L-Rha (M00793)
* UDP-GlcNAc biosynthesis, prokaryotes, Fru-6P => UDP-GlcNAc (M00909)
* UDP-MurNAc biosynthesis, Fru-6P => UDP-MurNAc (M00995)
* UDP-Galf biosynthesis, UDP-Glc => UDP-Galf (M01004)
* GDP-Man biosynthesis, Fru-6P => GDP-Man (M01000)
